One subsystem of Generated by homology with MetaCyc database (JunGeng/Microbiota-D3), a genome-scale metabolic model of Megasphaera elsdenii: 3 reactions and 5 genes.

reaction | equation | compartment | EC | gene rule | PMID
acetyl-CoA C-acetyltransferase;acetoacetyl-CoA thiolase;acetyl-CoA acetyltransferase;acetoacetyl-CoA beta-ketothiolase | 2 acetyl-CoA ⇌ acetoacetyl-CoA + CoA | system | 2.3.1.9 | WP_014015981.1 or WP_014015982.1 | -
(S)-3-hydroxybutyryl-CoA dehydrogenase;hydroxybutyryl-coA dehydrogenase;(S)-3-hydroxybutanoyl-CoA dehydrogeanse | NAD+ + (S)-3-hydroxybutanoyl-CoA ⇌ acetoacetyl-CoA + NADH + H+ | system | 1.1.1.35 | WP_022497708.1 | -
crotonyl-CoA hydratase;(S)-3-hydroxybutanoyl-CoA hydratase;crotonase;(S)-3-hydroxybutanoyl-CoA hydro-lyase (crotonoyl-CoA-forming);3-hydroxybutyryl-CoA dehydratase | (S)-3-hydroxybutanoyl-CoA ⇌ crotonyl-CoA + H2O | system | 4.2.1.150 | WP_014015429.1 or WP_022497707.1 | -

Genes: WP_014015981.1, WP_014015982.1, WP_014015429.1, WP_022497707.1, WP_022497708.1

Subsystem: crotonate fermentation (to acetate and cyclohexane carboxylate)